Arginine and proline metabolism in an organism or community that the file does not name
Subsystem of SRR9220267.asm1 (Gibbons-Lab/2021_microbiome_course_data), a genome-scale metabolic model of an organism or community that the file does not name. It holds 58 reactions and 53 genes.
The model file names no subsystems; reactions are grouped by the subsystem or pathway that their identifiers have in BiGG, VMH, KEGG or MetaCyc, so a group may be only a fragment of its pathway.

1. Acetylornithine deacetylase, EC 3.5.1.14, 3.5.1.16
   N2-Acetyl-L-ornithine + H2O -> Acetate + Ornithine  (cytosol)
   Genes: k141_268_81 or k141_5_62
   Rhea 15941, 15942; KEGG R00669; MetaNetX MNXR95377

2. Ornithine carbamoyltransferase, EC 2.1.3.3
   Carbamoyl phosphate + Ornithine <-> L-Citrulline + H+ + Phosphate  (cytosol)
   Genes: k141_82_15
   Rhea 19513, 19514; KEGG R01398; MetaNetX MNXR102137

3. Argininosuccinate synthase, EC 6.3.4.5
   L-Aspartate + ATP + L-Citrulline -> AMP + N(omega)-(L-Arginino)succinate + H+ + Diphosphate  (cytosol)
   Genes: k141_5_65 or k141_68_50
   Rhea 10932, 10933; KEGG R01954; MetaNetX MNXR138060

4. Argininosuccinate lyase, EC 4.3.2.1
   N(omega)-(L-Arginino)succinate <-> L-Arginine + Fumarate  (cytosol)
   Genes: k141_5_65 or k141_68_50
   Rhea 24020, 24021; KEGG R01086; MetaNetX MNXR138059

5. Arginine decarboxylase, EC 4.1.1.19
   L-Arginine + H+ -> Agmatine + CO2  (cytosol)
   Genes: k141_21_32 or k141_46_83
   Rhea 17641, 17642; KEGG R00566; MetaNetX MNXR95940

6. Agmatinase, EC 3.5.3.11
   Agmatine + H2O -> Putrescine + Urea  (cytosol)
   Genes: k141_21_34
   Rhea 13929, 13930; KEGG R01157; MetaNetX MNXR95554

7. Putrescine Transaminase, EC 2.6.1.29, 2.6.1.82
   2-Oxoglutarate + Putrescine -> 4-Aminobutanal + L-Glutamate  (cytosol)
   Genes: k141_52_6 or k141_69_5
   Rhea 23816, 23817; KEGG R01155; MetaNetX MNXR103337

8. Aminobutyraldehyde dehydrogenase, EC 1.2.1.-, 1.2.1.19, 1.2.1.3
   4-Aminobutanal + H2O + NAD+ -> 4-Aminobutanoate + 2 H+ + NADH  (cytosol)
   Genes: k141_137_33 or k141_239_13 or k141_268_51
   Rhea 19105, 19106; KEGG R02549; MetaNetX MNXR95191

9. 4-aminobutyrate transaminase, EC 2.6.1.19
   4-Aminobutanoate + 2-Oxoglutarate -> L-Glutamate + Succinic semialdehyde  (cytosol)
   Genes: k141_106_56 or k141_268_53 or k141_69_5
   Rhea 23352, 23353; KEGG R01648; MetaNetX MNXR95186

10. N-acetylglutamate synthase, EC 2.3.1.1
   Acetyl-CoA + L-Glutamate -> N-Acetyl-L-glutamate + CoA + H+  (cytosol)
   Genes: k141_264_56 or k141_99_4
   Rhea 24292, 24293; KEGG R00259; MetaNetX MNXR95259

11. Acetylglutamate kinase, EC 2.7.2.8
   N-Acetyl-L-glutamate + ATP -> N-Acetyl-L-glutamyl 5-phosphate + ADP  (cytosol)
   Genes: k141_5_64
   Rhea 14629, 14630; KEGG R02649; MetaNetX MNXR95256

12. N-acetyl-g-glutamyl-phosphate reductase, EC 1.2.1.38
   N-Acetyl-L-glutamate 5-semialdehyde + NADP+ + Phosphate <-> N-Acetyl-L-glutamyl 5-phosphate + H+ + NADPH  (cytosol)
   Genes: k141_5_63
   Rhea 21588, 21589; KEGG R03443; MetaNetX MNXR95530

13. Acetylornithine transaminase, EC 2.6.1.11
   N2-Acetyl-L-ornithine + 2-Oxoglutarate <-> N-Acetyl-L-glutamate 5-semialdehyde + L-Glutamate  (cytosol)
   Genes: k141_106_56 or k141_180_22 or k141_268_53 or k141_52_6 or k141_69_5
   Rhea 18049, 18050; KEGG R02283; MetaNetX MNXR95388

14. N-acetylornithine deacetylase
   N-Acetyl-L-glutamate 5-semialdehyde + H2O -> Acetate + L-Glutamate 5-semialdehyde  (cytosol)
   Genes: k141_5_62
   Rhea 30503, 30504; MetaNetX MNXR101860

15. L-glutamate 5-semialdehyde dehydratase (spontaneous)
   L-Glutamate 5-semialdehyde -> 1-Pyrroline-5-carboxylate + H2O + H+  (cytosol)
   Genes: none (spontaneous)
   Rhea 28234, 28235; KEGG R03314; MetaNetX MNXR99897

16. 1-pyrroline-5-carboxylate dehydrogenase, EC 1.2.1.88, 1.5.1.12
   1-Pyrroline-5-carboxylate + 2 H2O + NAD+ -> L-Glutamate + H+ + NADH  (cytosol)
   Genes: k141_243_121
   Rhea 16417, 16418; KEGG R00707; MetaNetX MNXR102301

17. Glutamate 5-kinase, EC 2.7.2.11
   ATP + L-Glutamate -> ADP + L-Glutamate 5-phosphate  (cytosol)
   Genes: k141_240_18 or k141_240_19
   Rhea 14877, 14878; KEGG R00239; MetaNetX MNXR100277

18. Glutamate-5-semialdehyde dehydrogenase, EC 1.2.1.41
   L-Glutamate 5-phosphate + H+ + NADPH -> L-Glutamate 5-semialdehyde + NADP+ + Phosphate  (cytosol)
   Genes: k141_240_18
   Rhea 19541, 19542; KEGG R03313; MetaNetX MNXR99896

19. Ornithine transaminase, EC 2.6.1.13
   2-Oxoglutarate + Ornithine <-> L-Glutamate 5-semialdehyde + L-Glutamate  (cytosol)
   Genes: k141_106_56 or k141_180_22 or k141_52_6
   Rhea 25160, 25161; KEGG R00667; MetaNetX MNXR102220

20. 2-keto-4-methylthiobutyrate transamination, EC 2.6.1.5, 2.6.1.57
   2-keto-4-methylthiobutyrate + L-Glutamate -> 2-Oxoglutarate + L-Methionine  (cytosol)
   Genes: k141_86_19
   Rhea 25796, 25797; KEGG R07396; MetaNetX MNXR95923

21. L erythro 4 Hydroxyglutamate2 oxoglutarate aminotransferase, EC 2.6.1.23
   2-Oxoglutarate + L erythro 4 Hydroxyglutamate -> 4 Hydroxy 2 oxoglutarate + L-Glutamate  (cytosol)
   Genes: k141_137_28 or k141_153_103 or k141_219_27 or k141_23_20 or k141_253_75 or k141_86_19
   MetaNetX MNXR97908

22. Succinylornithine transaminase, EC 2.6.1.81
   2-Oxoglutarate + N2-Succinyl-L-ornithine -> L-Glutamate + N2-Succinyl-L-glutamate 5-semialdehyde  (cytosol)
   Genes: k141_106_56 or k141_180_22
   Rhea 16953, 16954; KEGG R04217; MetaNetX MNXR104477

23. Succinylglutamic semialdehyde dehydrogenase, EC 1.2.1.71
   H2O + NAD+ + N2-Succinyl-L-glutamate 5-semialdehyde -> 2 H+ + NADH + N2-Succinyl-L-glutamate  (cytosol)
   Genes: k141_106_54
   Rhea 10812, 10813; KEGG R05049; MetaNetX MNXR104368

24. Succinylglutamate desuccinylase, EC 3.5.1.96
   H2O + N2-Succinyl-L-glutamate -> L-Glutamate + Succinate  (cytosol)
   Genes: k141_106_52
   Rhea 15169, 15170; KEGG R00411; MetaNetX MNXR104362

25. Glutamate 5 semialdehyde dehydrogenase, EC 1.2.1.41
   L-Glutamate 5-phosphate + H+ + NADH -> L-Glutamate 5-semialdehyde + NAD+ + Phosphate  (cytosol)
   Genes: k141_240_18
   MetaNetX MNXR99898

26. Pyrroline-5-carboxylate reductase, EC 1.5.1.2
   1-Pyrroline-5-carboxylate + 2 H+ + NADPH -> NADP+ + L-Proline  (cytosol)
   Genes: k141_244_37
   Rhea 14109, 14110; KEGG R01251; MetaNetX MNXR102302

27. Proline dehydrogenase, EC 1.5.-.-, 1.5.99.8
   FAD + L-Proline -> 1-Pyrroline-5-carboxylate + FADH2 + H+  (cytosol)
   Genes: k141_243_121
   Rhea 26124, 26125; KEGG R10507; MetaNetX MNXR103187

28. Pyrroline-5-carboxylate reductase(nadh), EC 1.5.1.2, 1.5.99.8
   1-Pyrroline-5-carboxylate + 2 H+ + NADH -> NAD+ + L-Proline  (cytosol)
   Genes: k141_244_37
   Rhea 14105, 14106; KEGG R01248; MetaNetX MNXR102303

29. Proline dehydrogenase (q8)
   L-Proline + Ubiquinone-8 -> 1-Pyrroline-5-carboxylate + H+ + Ubiquinol-8  (cytosol)
   Genes: k141_243_121

30. PROR
   L-Proline <-> D-Proline + H+  (cytosol)

31. Succinate-semialdehyde dehydrogenase (NAD), EC 1.2.1.16, 1.2.1.24
   H2O + NAD+ + Succinic semialdehyde -> 2 H+ + NADH + Succinate  (cytosol)
   Genes: k141_19_47 or k141_69_4 or k141_80_27 or k141_93_16
   Rhea 13217, 13218; KEGG R00713; MetaNetX MNXR104540

32. Succinate-semialdehyde dehydrogenase (NADP), EC 1.2.1.16, 1.2.1.79
   H2O + NADP+ + Succinic semialdehyde -> 2 H+ + NADPH + Succinate  (cytosol)
   Genes: k141_108_12 or k141_19_47 or k141_69_4 or k141_93_16
   Rhea 13213, 13214; KEGG R00714; MetaNetX MNXR104541

33. Spermidine synthase, EC 2.5.1.16
   S-Adenosylmethioninamine + Putrescine -> 5-Methylthioadenosine + H+ + Spermidine  (cytosol)
   Genes: k141_251_16
   Rhea 12721, 12722; KEGG R01920; MetaNetX MNXR95860

34. Methylthioadenosine nucleosidase, EC 3.2.2.16, 3.2.2.9
   5-Methylthioadenosine + H2O -> 5-Methylthio-D-ribose + Adenine  (cytosol)
   Genes: k141_32_26
   Rhea 13617, 13618; KEGG R01401; MetaNetX MNXR101744

35. 5-methylthioribose kinase, EC 2.7.1.100
   5-Methylthio-D-ribose + ATP -> 5-Methylthio-5-deoxy-D-ribose 1-phosphate + ADP + H+  (cytosol)
   Rhea 22312, 22313; KEGG R04143; MetaNetX MNXR101760

36. 5-methylthioribose-1-phosphate isomerase, EC 5.3.1.23
   5-Methylthio-5-deoxy-D-ribose 1-phosphate <-> 5-Methylthio-5-deoxy-D-ribulose 1-phosphate  (cytosol)
   Rhea 19989, 19990; KEGG R04420; MetaNetX MNXR101759

37. 5-Methylthio-5-deoxy-D-ribulose 1-phosphate dehydratase, EC 4.2.1.109
   5-Methylthio-5-deoxy-D-ribulose 1-phosphate -> 2,3-diketo-5-methylthio-1-phosphopentane + H2O  (cytosol)
   Rhea 15549, 15550; KEGG R07392; MetaNetX MNXR125830

38. Glutathionylspermidine synthetase, EC 6.3.1.8, 6.3.1.9
   ATP + Reduced glutathione + Spermidine -> ADP + Glutathionylspermidine + H+ + Phosphate  (cytosol)
   Genes: k141_144_3
   Rhea 21272, 21273; KEGG R01917; MetaNetX MNXR100438

39. Glutathionylspermidine amidase, EC 3.5.1.-, 3.5.1.78
   Glutathionylspermidine + H2O -> Reduced glutathione + Spermidine  (cytosol)
   Genes: k141_144_3
   Rhea 17173, 17174; KEGG R01918; MetaNetX MNXR100437

40. Arginine racemase
   L-Arginine <-> D-Arginine  (cytosol)
   Genes: k141_86_20

41. Arginine succinyltransferase, EC 2.3.1.109
   L-Arginine + Succinyl-CoA -> CoA + H+ + N2-Succinyl-L-arginine  (cytosol)
   Genes: k141_106_55
   Rhea 15185, 15186; KEGG R00832; MetaNetX MNXR96115

42. Succinylarginine dihydrolase, EC 3.5.3.23
   2 H2O + 2 H+ + N2-Succinyl-L-arginine -> CO2 + 2 Ammonium + N2-Succinyl-L-ornithine  (cytosol)
   Genes: k141_106_53
   Rhea 19533, 19534; KEGG R04189; MetaNetX MNXR104239

43. Ornithine carbamoyltransferase  catabolic
   L-Citrulline + H+ + Phosphate -> Carbamoyl phosphate + Ornithine  (cytosol)
   Genes: k141_82_15

44. Ornithine Decarboxylase, EC 4.1.1.17
   H+ + Ornithine -> CO2 + Putrescine  (cytosol)
   Genes: k141_21_5 or k141_274_44
   Rhea 22964, 22965; KEGG R00670; MetaNetX MNXR102209

45. Adenosylmethionine decarboxylase, EC 4.1.1.50
   S-Adenosyl-L-methionine + H+ -> S-Adenosylmethioninamine + CO2  (cytosol)
   Genes: k141_251_17
   Rhea 15981, 15982; KEGG R00178; MetaNetX MNXR95455

46. Aminopeptidase (pro-gly)
   H2O + L-Prolinylglycine -> Glycine + L-Proline  (cytosol)
   Genes: k141_23_24 or k141_240_24 or k141_277_2 or k141_82_9
   Rhea 28799, 28800; MetaNetX MNXR95829

47. Arginine decarboxylase, EC 4.1.1.19
   L-Arginine + H+ -> Agmatine + CO2  (periplasm)
   Genes: k141_21_32
   Rhea 17641, 17642; KEGG R00566; MetaNetX MNXR95940

48. Carbamoyl-phosphate synthase (glutamine-hydrolysing), EC 6.3.5.5
   2 ATP + L-Glutamine + H2O + Bicarbonate -> 2 ADP + Carbamoyl phosphate + L-Glutamate + 2 H+ + Phosphate  (cytosol)
   Genes: k141_234_6 or k141_302_78 or k141_302_79 or (k141_302_78 and k141_302_79)
   Rhea 18633, 18634; KEGG R00575; MetaNetX MNXR96485

49. Oxoarginine decarboxylase, EC 4.1.1.75
   2-Oxoarginine + H+ -> CO2 + 4-Guanidinobutanal  (cytosol)
   Rhea 11340, 11341; KEGG R03178; MetaNetX MNXR102132

50. 4 Guanidinobutanoate, EC 1.2.1.54
   4-Guanidinobutanal + H2O + NAD+ -> 4 Guanidinobutanoate + 2 H+ + NADH  (cytosol)
   Genes: k141_268_51
   Rhea 14381, 14382; KEGG R03177; MetaNetX MNXR100083

51. 4-Guanidinobutanoate amidinohydrolase, EC 3.5.3.7
   4 Guanidinobutanoate + H2O -> 4-Aminobutanoate + Urea  (cytosol)
   Genes: k141_21_34
   Rhea 19501, 19502; KEGG R01990; MetaNetX MNXR100467

52. L hydroxyproline reductase  NAD, EC 1.5.1.12, 1.5.1.2
   L 1 Pyrroline 3 hydroxy 5 carboxylate + 2 H+ + NADH -> Trans 4 Hydroxy L proline + NAD+  (cytosol)
   Genes: k141_244_37
   KEGG R03291; MetaNetX MNXR100698

53. L hydroxyproline reductase  NADP, EC 1.5.1.12, 1.5.1.2
   L 1 Pyrroline 3 hydroxy 5 carboxylate + 2 H+ + NADPH <-> Trans 4 Hydroxy L proline + NADP+  (cytosol)
   Genes: k141_244_37
   KEGG R03293; MetaNetX MNXR100699

54. Trans-4-Hydroxy-L-proline:NAD+ 5-oxidoreductase Arginine and proline metabolism EC:1.5.1.2, EC 1.5.1.12
   Trans 4 Hydroxy L proline + NAD+ <-> L 1 Pyrroline 3 hydroxy 5 carboxylate + 2 H+ + NADH  (cytosol)
   Genes: k141_243_121
   KEGG R03291; MetaNetX MNXR100698

55. L-1-pyrroline-3-hydroxy-5-carboxylate dehydrogenase, EC 1.2.1.88, 1.5.1.12
   L 1 Pyrroline 3 hydroxy 5 carboxylate + 2 H2O + NAD+ -> L erythro 4 Hydroxyglutamate + H+ + NADH  (cytosol)
   Genes: k141_243_121
   Rhea 31155, 31156; KEGG R04444; MetaNetX MNXR102616

56. PY5CCR
   L 1 Pyrroline 3 hydroxy 5 carboxylate + NADH + 2 H+ -> Trans 4 Hydroxy L proline + NAD+  (cytosol)
   Genes: k141_244_37

57. PY5CCR2
   L 1 Pyrroline 3 hydroxy 5 carboxylate + NADPH + 2 H+ -> Trans 4 Hydroxy L proline + NADP+  (cytosol)
   Genes: k141_244_37

58. PY5CDHE
   L 1 Pyrroline 3 hydroxy 5 carboxylate + 2 H2O + NADP+ -> L erythro 4 Hydroxyglutamate + H+ + NADPH  (cytosol)
   Genes: k141_243_121